AGORA2 Ureaplasma urealyticum serovar 13 str ATCC 33698: Glycolysis/gluconeogenesis
Organism: Ureaplasma urealyticum serovar 13 str ATCC 33698
10 reactions and 15 genes.

reaction | equation | compartment | EC | gene rule | PMID
Enolase | D-Glycerate 2-phosphate <=> H2O + Phosphoenolpyruvate | cytosol | 4.2.1.11 | UUR13_RS00630 or WP_004025800.1 | -
Pyruvate Kinase | ADP + H+ + Phosphoenolpyruvate => ATP + Pyruvate | cytosol | 2.7.1.40 | UUR13_RS00620 or WP_004025999.1 | -
Phosphofructokinase | ATP + D-Fructose 6-phosphate => ADP + D-Fructose 1,6-bisphosphate + H+ | cytosol | 2.7.1.11 | (UUR13_RS00625 or WP_004025669.1) or UUR13_RS01005 | -
Fructose-Bisphosphate Aldolase | D-Fructose 1,6-bisphosphate <=> Dihydroxyacetone phosphate + Glyceraldehyde 3-phosphate | cytosol | 4.1.2.13 | UUR13_RS01505 | -
Triose-Phosphate Isomerase | Dihydroxyacetone phosphate <=> Glyceraldehyde 3-phosphate | cytosol | 5.3.1.1 | UUR13_RS00645 | -
glyceraldehyde-3-phosphate dehydrogenase (NADP+) irreversible | Glyceraldehyde 3-phosphate + H2O + NADP+ => 3-Phospho-D-glycerate + 2 H+ + NADPH | cytosol | - | UUR13_RS03095 | -
Phosphoglycerate Kinase | 3-Phospho-D-glycerate + ATP <=> 3-Phospho-D-glyceroyl phosphate + ADP | cytosol | 2.7.2.3 | WP_004025993.1 or UUR13_RS00120 | -
Diphosphoglyceromutase | 3-Phospho-D-glyceroyl phosphate <=> 2,3-bisphosphonato-D-glycerate(5-) + H+ | cytosol | 5.4.2.4 | WP_004025712.1 | -
Phosphoglycerate Mutase | D-Glycerate 2-phosphate <=> 3-Phospho-D-glycerate | cytosol | 5.4.2.1, 5.4.2.11, 5.4.2.12 | UUR13_RS00640 or WP_004025622.1 | -
Phosphofructokinase | ATP + D-Tagatose 6-phosphate => ADP + H+ + D-Tagatose 1,6-biphosphate | cytosol | 2.7.1.11 | (WP_004025669.1 or UUR13_RS00625) or UUR13_RS01005 | -